Calvin-Benson-Basshamcycle in an organism or community that the file does not name
Subsystem of PlantCoreMetabolism v2.0.0 (cropsinsilico/tissue-specific-FBA-models), a genome-scale metabolic model of an organism or community that the file does not name. It holds 18 reactions.

- FRUCTOSE-16-DIPHOSPHATE ⇌ DIHYDROXY-ACETONE-PHOSPHATE + Glyceraldehyde3-phosphate in the plastid. F16ALDOLASE-RXN:Fructose-bisphosphate aldolase (EC 4.1.2.13), no gene assigned.
- Glyceraldehyde3-phosphate ⇌ DIHYDROXY-ACETONE-PHOSPHATE in the plastid. TRIOSEPISOMERIZATION-RXN:Triosephosphate isomerase (EC 5.3.1.1), no gene assigned.
- ERYTHROSE-4P + DIHYDROXY-ACETONE-PHOSPHATE → D-SEDOHEPTULOSE-1-7-P2 in the plastid. SEDOBISALDOL-RXN:NIL (EC 4.1.2.-), no gene assigned.
- H2O + D-SEDOHEPTULOSE-1-7-P2 → D-SEDOHEPTULOSE-7-P + Pi in the plastid. SEDOHEPTULOSE-BISPHOSPHATASE-RXN:Sedoheptulose-bisphosphatase (EC 3.1.3.37), no gene assigned.
- Glyceraldehyde3-phosphate + D-SEDOHEPTULOSE-7-P ⇌ RIBOSE_5P + XYLULOSE-5-PHOSPHATE in the plastid. 1TRANSKETO-RXN:Transketolase (EC 2.2.1.1), no gene assigned.
- RIBOSE_5P ⇌ RIBULOSE-5P in the plastid. RIB5PISOM-RXN:Ribose 5-phosphate epimerase (EC 5.3.1.6), no gene assigned.
- RIBULOSE-5P ⇌ XYLULOSE-5-PHOSPHATE in the plastid. RIBULP3EPIM-RXN:ribulose phosphate 3-epimerase (EC 5.1.3.1), no gene assigned.
- ERYTHROSE-4P + XYLULOSE-5-PHOSPHATE ⇌ FRUCTOSE-6P + Glyceraldehyde3-phosphate in the plastid. 2TRANSKETO-RXN:Transketolase (EC 2.2.1.1), no gene assigned.
- RIBULOSE-5P + 0.1 aATP + 0.9 ATP → 0.9 H+ + D-RIBULOSE-15-P2 + 0.8 ADP + 0.2 aADP in the plastid. PHOSPHORIBULOKINASE-RXN:Phosphoribulokinase (EC 2.7.1.19), no gene assigned.
- H2O + CARBON-DIOXIDE + D-RIBULOSE-15-P2 → 2 3-Phosphoglycerate + 2 H+ in the plastid. RIBULOSE-BISPHOSPHATE-CARBOXYLASE-RXN:Ribulose-bisphosphate carboxylase (EC 4.1.1.39), no gene assigned.
- 0.1 H+ + 0.1 aATP + 3-Phosphoglycerate + 0.9 ATP ⇌ 1,3-Bisphospho-D-glycerate + 0.2 aADP + 0.8 ADP in the plastid. PHOSGLYPHOS-RXN:Phosphoglycerate kinase (EC 2.7.2.3), no gene assigned.
- 1,3-Bisphospho-D-glycerate + NADPH + H+ → NADP + Glyceraldehyde3-phosphate + Pi in the plastid. 1.2.1.13-RXN:Glyceraldehyde-3-phosphate dehydrogenase (NADP+) (phosphorylating), no gene assigned.
- FRUCTOSE-16-DIPHOSPHATE ⇌ Glyceraldehyde3-phosphate + DIHYDROXY-ACETONE-PHOSPHATE in the cytoplasm. F16ALDOLASE-RXN:Fructose-bisphosphate aldolase (EC 4.1.2.13), no gene assigned.
- Glyceraldehyde3-phosphate ⇌ DIHYDROXY-ACETONE-PHOSPHATE in the cytoplasm. TRIOSEPISOMERIZATION-RXN:Triosephosphate isomerase (EC 5.3.1.1), no gene assigned.
- RIBULOSE-5P ⇌ XYLULOSE-5-PHOSPHATE in the cytoplasm. RIBULP3EPIM-RXN:ribulose phosphate 3-epimerase (EC 5.1.3.1), no gene assigned.
- H2O + 0.3 H+ + FRUCTOSE-16-DIPHOSPHATE → FRUCTOSE-6P + 0.7 Pi + 0.3 aPi in the cytoplasm. F16BDEPHOS-RXN:Fructose-bisphosphatase (EC 3.1.3.11), no gene assigned.
- H2O + FRUCTOSE-16-DIPHOSPHATE → Pi + FRUCTOSE-6P in the plastid. F16BDEPHOS-RXN:Fructose-bisphosphatase (EC 3.1.3.11), no gene assigned.
- 0.65 ATP + 0.35 aATP + 0.15 H+ + 3-Phosphoglycerate ⇌ 1,3-Bisphospho-D-glycerate + 0.5 ADP + 0.5 aADP in the cytoplasm. PHOSGLYPHOS-RXN:Phosphoglycerate kinase (EC 2.7.2.3), no gene assigned.